Pathway: Valine, leucine and isoleucine biosynthesis - Cutibacterium acnes 266
KEGG pathway paw00290
Organism: Cutibacterium acnes 266 (Prokaryotes > Bacteria > Actinomycetota > Cutibacterium)
Genes are placed on KEGG's reference pathway by orthology. The organism may not use every step.
Class: Metabolism > Amino acid metabolism

Valine/isoleucine biosynthesis, pyruvate => valine / 2-oxobutanoate => isoleucine (module M00019, partly present)
(1) Pyruvate => (S)-2-Acetolactate. (S)-2-Acetolactate + CO2 <=> 2 Pyruvate (R00226, EC 2.2.1.6). Catalysed by acetolactate synthase I/III small subunit: ilvH (PAZ_c14440).
(2) (S)-2-Acetolactate <=> 3-Hydroxy-3-methyl-2-oxobutanoic acid (R05071, EC 1.1.1.86). Catalysed by ketol-acid reductoisomerase: ilvC (PAZ_c14430).
(3) 3-Hydroxy-3-methyl-2-oxobutanoic acid <=> (R)-2,3-Dihydroxy-3-methylbutanoate. (R)-2,3-Dihydroxy-3-methylbutanoate + NADP+ <=> 3-Hydroxy-3-methyl-2-oxobutanoic acid + NADPH + H+ (R04440, EC 1.1.1.86). Catalysed by ketol-acid reductoisomerase: ilvC.
* Alternative to steps 2-3: (S)-2-Acetolactate => (R)-2,3-Dihydroxy-3-methylbutanoate. (R)-2,3-Dihydroxy-3-methylbutanoate + NADP+ <=> (S)-2-Acetolactate + NADPH + H+ (R04439, EC 1.1.1.86). Catalysed by ketol-acid reductoisomerase: ilvC.
(4) (R)-2,3-Dihydroxy-3-methylbutanoate => 3-Methyl-2-oxobutanoic acid. Reaction R04441. No gene is listed for this step.
(5) 3-Methyl-2-oxobutanoic acid => L-Valine. L-Valine + 2-Oxoglutarate <=> 3-Methyl-2-oxobutanoic acid + L-Glutamate (R01214, EC 2.6.1.42). Catalysed by branched-chain amino acid aminotransferase: ilvE (PAZ_c14390).
(6) New starting compound: 2-Oxobutanoate => (S)-2-Aceto-2-hydroxybutanoate. Pyruvate + 2-Oxobutanoate <=> (S)-2-Aceto-2-hydroxybutanoate + CO2 (R08648, EC 2.2.1.6). Catalysed by acetolactate synthase I/III small subunit: ilvH.
(7) (S)-2-Aceto-2-hydroxybutanoate <=> (R)-3-Hydroxy-3-methyl-2-oxopentanoate (R05069, EC 1.1.1.86). Catalysed by ketol-acid reductoisomerase: ilvC.
(8) (R)-3-Hydroxy-3-methyl-2-oxopentanoate <=> (R)-2,3-Dihydroxy-3-methylpentanoate. (R)-2,3-Dihydroxy-3-methylpentanoate + NADP+ <=> (R)-3-Hydroxy-3-methyl-2-oxopentanoate + NADPH + H+ (R05068, EC 1.1.1.86). Catalysed by ketol-acid reductoisomerase: ilvC.
(9) (R)-2,3-Dihydroxy-3-methylpentanoate => (S)-3-Methyl-2-oxopentanoic acid. Reaction R05070. No gene is listed for this step.
(10) (S)-3-Methyl-2-oxopentanoic acid => L-Isoleucine. L-Isoleucine + 2-Oxoglutarate <=> (S)-3-Methyl-2-oxopentanoic acid + L-Glutamate (R02199, EC 2.6.1.42). Catalysed by branched-chain amino acid aminotransferase: ilvE.

Further reactions
* (R)-2-Methylmalate => 2-Methylmaleate. (R)-2-Methylmalate <=> 2-Methylmaleate + H2O (R03896, EC 4.2.1.35). Catalysed by 3-isopropylmalate/(R)-2-methylmalate dehydratase small subunit: leuD (PAZ_c14300).
* 2-Methylmaleate => D-erythro-3-Methylmalate. 2-Methylmaleate + H2O <=> D-erythro-3-Methylmalate (R03898, EC 4.2.1.35). Catalysed by 3-isopropylmalate/(R)-2-methylmalate dehydratase small subunit: leuD.
* 3-Methyl-2-oxobutanoic acid + Acetyl-CoA => alpha-Isopropylmalate. alpha-Isopropylmalate + CoA <=> Acetyl-CoA + 3-Methyl-2-oxobutanoic acid + H2O (R01213, EC 2.3.3.13). Catalysed by 2-isopropylmalate synthase: leuA (PAZ_c09760).
* alpha-Isopropylmalate <=> 2-Isopropylmaleate. alpha-Isopropylmalate <=> 2-Isopropylmaleate + H2O (R03968, EC 4.2.1.33). Catalysed by 3-isopropylmalate/(R)-2-methylmalate dehydratase small subunit: leuD.
* (2R,3S)-3-Isopropylmalate <=> 2-Isopropylmaleate. (2R,3S)-3-Isopropylmalate <=> 2-Isopropylmaleate + H2O (R04001, EC 4.2.1.33). Catalysed by 3-isopropylmalate/(R)-2-methylmalate dehydratase small subunit: leuD.
* L-Leucine <=> 4-Methyl-2-oxopentanoate. L-Leucine + 2-Oxoglutarate <=> 4-Methyl-2-oxopentanoate + L-Glutamate (R01090, EC 2.6.1.42). Catalysed by branched-chain amino acid aminotransferase: ilvE.
